Pathway: Metabolic pathways - Pseudomonas qingdaonensis (part 3 of 9)
KEGG pathway pqi01100
Organism: Pseudomonas qingdaonensis (Prokaryotes > Bacteria > other Gammaproteobacteria > Pseudomonas)
Projected from a reference pathway through KEGG orthologs, so not all of it need apply to this organism.
Only part of this genome's gene assignments is listed here.

Deoxyribonucleotide biosynthesis, ADP/GDP/CDP/UDP => dATP/dGTP/dCTP/dUTP (module M00053, complete in this genome)
Step 7: New starting compound: UDP <=> dUDP. dUDP + Thioredoxin disulfide + H2O <=> Thioredoxin + UDP (R02018, EC 1.17.4.1). Catalysed by ribonucleoside-diphosphate reductase alpha chain: KH389_20555; ribonucleoside-diphosphate reductase beta chain: KH389_20560.
Step 8: dUDP <=> dUTP. ATP + dUDP <=> ADP + dUTP (R02331, EC 2.7.4.6). Catalysed by nucleoside-diphosphate kinase: ndk.

Gluconeogenesis, oxaloacetate => fructose-6P (module M00003, complete in this genome)
Step 1: Oxaloacetate <=> Phosphoenolpyruvate. ATP + Oxaloacetate <=> ADP + Phosphoenolpyruvate + CO2 (R00341, EC 4.1.1.49). Catalysed by phosphoenolpyruvate carboxykinase (ATP): KH389_01105.
Step 2: Phosphoenolpyruvate <=> 2-Phospho-D-glycerate. 2-Phospho-D-glycerate <=> Phosphoenolpyruvate + H2O (R00658, EC 4.2.1.11). Catalysed by enolase 1/2/3: eno (KH389_06040).
Step 3: 2-Phospho-D-glycerate <=> 3-Phospho-D-glycerate (R01518, EC 5.4.2.12). Catalysed by 2,3-bisphosphoglycerate-independent phosphoglycerate mutase: gpmI (KH389_01640).
Step 4: 3-Phospho-D-glycerate <=> 3-Phospho-D-glyceroyl phosphate. ATP + 3-Phospho-D-glycerate <=> ADP + 3-Phospho-D-glyceroyl phosphate (R01512, EC 2.7.2.3). Catalysed by phosphoglycerate kinase: KH389_02110.
Step 5: 3-Phospho-D-glyceroyl phosphate <=> D-Glyceraldehyde 3-phosphate. D-Glyceraldehyde 3-phosphate + Orthophosphate + NAD+ <=> 3-Phospho-D-glyceroyl phosphate + NADH + H+ (R01061, EC 1.2.1.12). Catalysed by glyceraldehyde 3-phosphate dehydrogenase (phosphorylating): gap (KH389_05275), KH389_18490.
Step 6: D-Glyceraldehyde 3-phosphate <=> Glycerone phosphate (R01015, EC 5.3.1.1). Catalysed by triosephosphate isomerase (TIM): tpiA (KH389_23170).
Step 7: Glycerone phosphate + D-Glyceraldehyde 3-phosphate <=> D-Fructose 1,6-bisphosphate. D-Fructose 1,6-bisphosphate <=> Glycerone phosphate + D-Glyceraldehyde 3-phosphate (R01068, EC 4.1.2.13). Catalysed by fructose-bisphosphate aldolase, class II: fba (KH389_02125).
Step 8: D-Fructose 1,6-bisphosphate <=> D-Fructose 6-phosphate. D-Fructose 1,6-bisphosphate + H2O <=> D-Fructose 6-phosphate + Orthophosphate (R00762, EC 3.1.3.11). Catalysed by fructose-1,6-bisphosphatase I: KH389_01705.

Siroheme biosynthesis, glutamyl-tRNA => siroheme (module M00846, complete in this genome)
Step 1: L-Glutamyl-tRNA(Glu) <=> (S)-4-Amino-5-oxopentanoate. Reaction R04109 (hemA), as in step 2 of module M00121.
Step 2: (S)-4-Amino-5-oxopentanoate <=> 5-Aminolevulinate. Reaction R02272 (hemL), as in step 3 of module M00121.
Step 3: 5-Aminolevulinate <=> Porphobilinogen. Reaction R00036 (hemB), as in step 4 of module M00121.
Step 4: Porphobilinogen <=> Hydroxymethylbilane. Reaction R00084 (hemC), as in step 5 of module M00121.
Step 5: Hydroxymethylbilane <=> Uroporphyrinogen III. Reaction R03165 (KH389_26080), as in step 6 of module M00121.
Step 6: Uroporphyrinogen III <=> Precorrin 2. 2 S-Adenosyl-L-methionine + Uroporphyrinogen III <=> 2 S-Adenosyl-L-homocysteine + Precorrin 2 (R03194, EC 2.1.1.107). Catalysed by uroporphyrin-III C-methyltransferase / precorrin-2 dehydrogenase / sirohydrochlorin ferrochelatase: cysG (KH389_16400); uroporphyrin-III C-methyltransferase: KH389_26075.
Step 7: Precorrin 2 <=> Sirohydrochlorin. Precorrin 2 + NAD+ <=> Sirohydrochlorin + NADH + H+ (R03947, EC 1.3.1.76). Catalysed by uroporphyrin-III C-methyltransferase / precorrin-2 dehydrogenase / sirohydrochlorin ferrochelatase: cysG.
Step 8: Sirohydrochlorin <=> Siroheme. Siroheme + 2 H+ <=> Fe2+ + Sirohydrochlorin (R02864, EC 4.99.1.4). Catalysed by uroporphyrin-III C-methyltransferase / precorrin-2 dehydrogenase / sirohydrochlorin ferrochelatase: cysG.

PreQ1 biosynthesis, GTP => 7-Aminomethyl-7-deazaguanine (module M00988, complete in this genome)
Step 1: GTP <=> Formamidopyrimidine nucleoside triphosphate. GTP + H2O <=> Formamidopyrimidine nucleoside triphosphate (R00428, EC 3.5.4.16). Catalysed by GTP cyclohydrolase IA: folE (KH389_19705); GTP cyclohydrolase IB: KH389_26955.
Step 2: Formamidopyrimidine nucleoside triphosphate <=> 2,5-Diaminopyrimidine nucleoside triphosphate. Formamidopyrimidine nucleoside triphosphate + H2O <=> 2,5-Diaminopyrimidine nucleoside triphosphate + Formate (R05046, EC 3.5.4.16). Catalysed by GTP cyclohydrolase IA: folE; GTP cyclohydrolase IB: KH389_26955.
Step 3: 2,5-Diaminopyrimidine nucleoside triphosphate <=> 2,5-Diamino-6-(5'-triphosphoryl-3',4'-trihydroxy-2'-oxopentyl)-amino-4-oxopyrimidine (R05048, EC 3.5.4.16). Catalysed by GTP cyclohydrolase IA: folE; GTP cyclohydrolase IB: KH389_26955.
Step 4: 2,5-Diamino-6-(5'-triphosphoryl-3',4'-trihydroxy-2'-oxopentyl)-amino-4-oxopyrimidine <=> 7,8-Dihydroneopterin 3'-triphosphate. 7,8-Dihydroneopterin 3'-triphosphate + H2O <=> 2,5-Diamino-6-(5'-triphosphoryl-3',4'-trihydroxy-2'-oxopentyl)-amino-4-oxopyrimidine (R04639, EC 3.5.4.16). Catalysed by GTP cyclohydrolase IA: folE; GTP cyclohydrolase IB: KH389_26955.
Step 5: 7,8-Dihydroneopterin 3'-triphosphate <=> 6-Carboxy-5,6,7,8-tetrahydropterin. 7,8-Dihydroneopterin 3'-triphosphate + H2O <=> 6-Carboxy-5,6,7,8-tetrahydropterin + Acetaldehyde + Triphosphate (R09959, EC 4.1.2.50). Catalysed by 6-pyruvoyltetrahydropterin/6-carboxytetrahydropterin synthase: queD (KH389_10130).
Step 6: 6-Carboxy-5,6,7,8-tetrahydropterin <=> 7-Carboxy-7-carbaguanine. 6-Carboxy-5,6,7,8-tetrahydropterin <=> 7-Carboxy-7-carbaguanine + Ammonia (R10002, EC 4.3.99.3). Catalysed by 7-carboxy-7-deazaguanine synthase: queE (KH389_06795).
Step 7: 7-Carboxy-7-carbaguanine <=> 7-Cyano-7-carbaguanine. 2 ATP + Ammonia + 7-Carboxy-7-carbaguanine <=> 2 AMP + 2 Diphosphate + 7-Cyano-7-carbaguanine (R09978, EC 6.3.4.20). Catalysed by 7-cyano-7-deazaguanine synthase: queC (KH389_06800).
Step 8: 7-Cyano-7-carbaguanine <=> 7-Aminomethyl-7-carbaguanine. 7-Aminomethyl-7-carbaguanine + 2 NADP+ <=> 7-Cyano-7-carbaguanine + 2 NADPH + 2 H+ (R07605, EC 1.7.1.13). Catalysed by 7-cyano-7-deazaguanine reductase: queF (KH389_18435).

Shikimate pathway, phosphoenolpyruvate + erythrose-4P => chorismate (module M00022, complete in this genome)
Step 1: Phosphoenolpyruvate + D-Erythrose 4-phosphate <=> 2-Dehydro-3-deoxy-D-arabino-heptonate 7-phosphate. Phosphoenolpyruvate + D-Erythrose 4-phosphate + H2O <=> 2-Dehydro-3-deoxy-D-arabino-heptonate 7-phosphate + Orthophosphate (R01826, EC 2.5.1.54). Catalysed by 3-deoxy-7-phosphoheptulonate synthase: KH389_09600, KH389_13300, KH389_19510.
Step 2: 2-Dehydro-3-deoxy-D-arabino-heptonate 7-phosphate <=> 3-Dehydroquinate. 2-Dehydro-3-deoxy-D-arabino-heptonate 7-phosphate <=> 3-Dehydroquinate + Orthophosphate (R03083, EC 4.2.3.4). Catalysed by 3-dehydroquinate synthase: aroB (KH389_25320).
Step 3: 3-Dehydroquinate <=> 3-Dehydroshikimate. 3-Dehydroquinate <=> 3-Dehydroshikimate + H2O (R03084, EC 4.2.1.10). Catalysed by 3-dehydroquinate dehydratase II: aroQ (KH389_02895), aroQ (KH389_10380).
Step 4: 3-Dehydroshikimate <=> Shikimate. Shikimate + NADP+ <=> 3-Dehydroshikimate + NADPH + H+ (R02413, EC 1.1.1.25). Catalysed by shikimate dehydrogenase: aroE (KH389_00135).
Step 5: Shikimate <=> Shikimate 3-phosphate. ATP + Shikimate <=> ADP + Shikimate 3-phosphate (R02412, EC 2.7.1.71). Catalysed by shikimate kinase: aroK (KH389_25325).
Step 6: Shikimate 3-phosphate <=> 5-O-(1-Carboxyvinyl)-3-phosphoshikimate. Phosphoenolpyruvate + Shikimate 3-phosphate <=> Orthophosphate + 5-O-(1-Carboxyvinyl)-3-phosphoshikimate (R03460, EC 2.5.1.19). Catalysed by cyclohexadieny/prephenate dehydrogenase / 3-phosphoshikimate 1-carboxyvinyltransferase: KH389_19865.
Step 7: 5-O-(1-Carboxyvinyl)-3-phosphoshikimate <=> Chorismate. 5-O-(1-Carboxyvinyl)-3-phosphoshikimate <=> Chorismate + Orthophosphate (R01714, EC 4.2.3.5). Catalysed by chorismate synthase: aroC (KH389_19670).

Pyridoxal phosphate biosynthesis, erythrose-4P => pyridoxal-P (module M00124, complete in this genome)
Step 1: D-Erythrose 4-phosphate <=> 4-Phospho-D-erythronate. D-Erythrose 4-phosphate + NAD+ + H2O <=> 4-Phospho-D-erythronate + NADH + H+ (R01825, EC 1.2.1.72). Catalysed by D-erythrose 4-phosphate dehydrogenase: epd (KH389_02105).
Step 2: 4-Phospho-D-erythronate <=> 2-Oxo-3-hydroxy-4-phosphobutanoate. 4-Phospho-D-erythronate + NAD+ <=> 2-Oxo-3-hydroxy-4-phosphobutanoate + NADH + H+ (R04210, EC 1.1.1.290). Catalysed by erythronate-4-phosphate dehydrogenase: pdxB (KH389_18670).
Step 3: 2-Oxo-3-hydroxy-4-phosphobutanoate <=> O-Phospho-4-hydroxy-L-threonine. O-Phospho-4-hydroxy-L-threonine + 2-Oxoglutarate <=> 2-Oxo-3-hydroxy-4-phosphobutanoate + L-Glutamate (R05085, EC 2.6.1.52). Catalysed by phosphoserine aminotransferase: serC (KH389_19875).
Step 4: O-Phospho-4-hydroxy-L-threonine <=> 2-Amino-3-oxo-4-phosphonooxybutyrate. O-Phospho-4-hydroxy-L-threonine + NAD+ <=> 2-Amino-3-oxo-4-phosphonooxybutyrate + NADH + H+ (R05681, EC 1.1.1.262). Catalysed by 4-hydroxythreonine-4-phosphate dehydrogenase: pdxA (KH389_24600).
Step 5: 2-Amino-3-oxo-4-phosphonooxybutyrate <=> 3-Amino-2-oxopropyl phosphate. 2-Amino-3-oxo-4-phosphonooxybutyrate <=> 3-Amino-2-oxopropyl phosphate + CO2 (R07406, EC 1.1.1.262). Catalysed by 4-hydroxythreonine-4-phosphate dehydrogenase: pdxA.
Step 6: 3-Amino-2-oxopropyl phosphate <=> Pyridoxine phosphate. 3-Amino-2-oxopropyl phosphate + 1-Deoxy-D-xylulose 5-phosphate <=> Pyridoxine phosphate + Orthophosphate + 2 H2O (R05838, EC 2.6.99.2). Catalysed by pyridoxine 5-phosphate synthase: pdxJ (KH389_21215).
Step 7: Pyridoxine phosphate <=> Pyridoxal phosphate. Pyridoxine phosphate + Oxygen <=> Hydrogen peroxide + Pyridoxal phosphate (R00278, EC 1.4.3.5). Catalysed by pyridoxamine 5'-phosphate oxidase: pdxH (KH389_20755).

Betaine degradation, bacteria, betaine => pyruvate (module M00975, complete in this genome)
Step 1: Betaine <=> N,N-Dimethylglycine. Betaine + NADH + H+ + Oxygen <=> N,N-Dimethylglycine + NAD+ + Formaldehyde + H2O (R13016, EC 1.14.13.251). Catalysed by glycine betaine monooxygenase A: gbcA (KH389_25120); glycine betaine monooxygenase B: gbcB (KH389_25115).
Step 2: N,N-Dimethylglycine <=> Sarcosine. N,N-Dimethylglycine + 2 Oxidized ferredoxin + H2O <=> Sarcosine + Formaldehyde + 2 Reduced ferredoxin + 2 H+ (R13028, EC 1.5.7.3). Catalysed by N,N-dimethylglycine/sarcosine dehydrogenase: dgcA (KH389_25140); N,N-dimethylglycine/sarcosine dehydrogenase ferredoxin subunit: dgcB (KH389_25135); N,N-dimethylglycine/sarcosine catabolism electron transfer flavoprotein subunit beta: KH389_25125.
Step 3: Sarcosine <=> Glycine. Sarcosine + H2O + Oxygen <=> Glycine + Formaldehyde + Hydrogen peroxide (R00610, EC 1.5.3.1). Catalysed by sarcosine oxidase, subunit alpha: KH389_25060; sarcosine oxidase, subunit beta: KH389_25070; sarcosine oxidase, subunit delta: KH389_25065; sarcosine oxidase, subunit gamma: KH389_25055. Alternatively: Sarcosine + Tetrahydrofolate + Oxygen <=> Glycine + 5,10-Methylenetetrahydrofolate + Hydrogen peroxide (R12967, EC 1.5.3.24). Catalysed by sarcosine oxidase, subunit alpha: KH389_25060; sarcosine oxidase, subunit beta: KH389_25070; sarcosine oxidase, subunit delta: KH389_25065; sarcosine oxidase, subunit gamma: KH389_25055. Alternatively: Sarcosine + 2 Oxidized ferredoxin + H2O <=> Glycine + Formaldehyde + 2 Reduced ferredoxin + 2 H+ (R13029, EC 1.5.7.3). Catalysed by N,N-dimethylglycine/sarcosine dehydrogenase: dgcA; N,N-dimethylglycine/sarcosine dehydrogenase ferredoxin subunit: dgcB; N,N-dimethylglycine/sarcosine catabolism electron transfer flavoprotein subunit beta: KH389_25125.
Step 4: Glycine <=> L-Serine. 5,10-Methylenetetrahydrofolate + Glycine + H2O <=> Tetrahydrofolate + L-Serine (R00945, EC 2.1.2.1). Catalysed by glycine hydroxymethyltransferase: KH389_03500, KH389_25075.
Step 5: L-Serine <=> Pyruvate. L-Serine <=> Pyruvate + Ammonia (R00220, EC 4.3.1.17, 4.3.1.19). Catalysed by L-serine dehydratase: KH389_05195, KH389_25185; threonine dehydratase: KH389_07675, ilvA (KH389_13665), ilvA (KH389_25675); L-serine/L-threonine ammonia-lyase: KH389_13065.

UDP-MurNAc biosynthesis, Fru-6P => UDP-MurNAc (module M00995, complete in this genome)
Step 1: D-Fructose 6-phosphate <=> D-Glucosamine 6-phosphate. L-Glutamine + D-Fructose 6-phosphate <=> L-Glutamate + D-Glucosamine 6-phosphate (R00768, EC 2.6.1.16). Catalysed by glutamine---fructose-6-phosphate transaminase (isomerizing): glmS (KH389_27130).
Step 2: D-Glucosamine 6-phosphate <=> alpha-D-Glucosamine 1-phosphate. alpha-D-Glucosamine 1-phosphate <=> D-Glucosamine 6-phosphate (R02060, EC 5.4.2.10). Catalysed by phosphoglucosamine mutase: glmM (KH389_23175).
Step 3: alpha-D-Glucosamine 1-phosphate <=> N-Acetyl-alpha-D-glucosamine 1-phosphate. Acetyl-CoA + alpha-D-Glucosamine 1-phosphate <=> CoA + N-Acetyl-alpha-D-glucosamine 1-phosphate (R05332, EC 2.3.1.157). Catalysed by bifunctional UDP-N-acetylglucosamine pyrophosphorylase / glucosamine-1-phosphate N-acetyltransferase: glmU (KH389_27140).
Step 4: N-Acetyl-alpha-D-glucosamine 1-phosphate <=> UDP-N-acetyl-alpha-D-glucosamine. UTP + N-Acetyl-alpha-D-glucosamine 1-phosphate <=> Diphosphate + UDP-N-acetyl-alpha-D-glucosamine (R00416, EC 2.7.7.23). Catalysed by bifunctional UDP-N-acetylglucosamine pyrophosphorylase / glucosamine-1-phosphate N-acetyltransferase: glmU.
Step 5: UDP-N-acetyl-alpha-D-glucosamine <=> UDP-N-acetyl-3-(1-carboxyvinyl)-D-glucosamine. Phosphoenolpyruvate + UDP-N-acetyl-alpha-D-glucosamine <=> UDP-N-acetyl-3-(1-carboxyvinyl)-D-glucosamine + Orthophosphate (R00660, EC 2.5.1.7). Catalysed by UDP-N-acetylglucosamine 1-carboxyvinyltransferase: murA (KH389_05095).
Step 6: UDP-N-acetyl-3-(1-carboxyvinyl)-D-glucosamine <=> UDP-N-acetylmuramate. UDP-N-acetylmuramate + NAD+ <=> UDP-N-acetyl-3-(1-carboxyvinyl)-D-glucosamine + NADH + H+ (R03191, EC 1.3.1.98). Catalysed by UDP-N-acetylmuramate dehydrogenase: murB (KH389_19355). Alternatively: UDP-N-acetylmuramate + NADP+ <=> UDP-N-acetyl-3-(1-carboxyvinyl)-D-glucosamine + NADPH + H+ (R03192, EC 1.3.1.98). Catalysed by UDP-N-acetylmuramate dehydrogenase: murB.

Tryptophan biosynthesis, chorismate => tryptophan (module M00023, complete in this genome)
Step 1: Chorismate <=> Anthranilate. Chorismate + Ammonia <=> Anthranilate + Pyruvate + H2O (R00985, EC 4.1.3.27). Catalysed by anthranilate synthase component I: KH389_24525; anthranilate synthase component II: KH389_24520. Alternatively: Chorismate + L-Glutamine <=> Anthranilate + Pyruvate + L-Glutamate (R00986, EC 4.1.3.27). Catalysed by anthranilate synthase component I: KH389_24525; anthranilate synthase component II: KH389_24520.
Step 2: Anthranilate <=> N-(5-Phospho-D-ribosyl)anthranilate. N-(5-Phospho-D-ribosyl)anthranilate + Diphosphate <=> Anthranilate + 5-Phospho-alpha-D-ribose 1-diphosphate (R01073, EC 2.4.2.18). Catalysed by anthranilate phosphoribosyltransferase: trpD (KH389_24515).
Step 3: N-(5-Phospho-D-ribosyl)anthranilate <=> 1-(2-Carboxyphenylamino)-1-deoxy-D-ribulose 5-phosphate (R03509, EC 5.3.1.24). Catalysed by phosphoribosylanthranilate isomerase: KH389_19120.
Step 4: 1-(2-Carboxyphenylamino)-1-deoxy-D-ribulose 5-phosphate <=> Indoleglycerol phosphate. 1-(2-Carboxyphenylamino)-1-deoxy-D-ribulose 5-phosphate <=> Indoleglycerol phosphate + CO2 + H2O (R03508, EC 4.1.1.48). Catalysed by indole-3-glycerol phosphate synthase: trpC (KH389_24510).
Step 5: Indoleglycerol phosphate <=> L-Tryptophan. L-Serine + Indoleglycerol phosphate <=> L-Tryptophan + D-Glyceraldehyde 3-phosphate + H2O (R02722, EC 4.2.1.20). Catalysed by tryptophan synthase alpha chain: trpA (KH389_00155); tryptophan synthase beta chain: trpB (KH389_00160).

Ornithine biosynthesis, glutamate => ornithine (module M00028, complete in this genome)
Step 1: L-Glutamate <=> N-Acetyl-L-glutamate. Acetyl-CoA + L-Glutamate <=> CoA + N-Acetyl-L-glutamate (R00259, EC 2.3.1.1). Catalysed by glutamate N-acetyltransferase / amino-acid N-acetyltransferase: argJ (KH389_21960); amino-acid N-acetyltransferase: argA (KH389_25795).
Step 2: N-Acetyl-L-glutamate <=> N-Acetyl-L-glutamate 5-phosphate. ATP + N-Acetyl-L-glutamate <=> ADP + N-Acetyl-L-glutamate 5-phosphate (R02649, EC 2.7.2.8). Catalysed by acetylglutamate kinase: argB (KH389_26540).
Step 3: N-Acetyl-L-glutamate 5-phosphate <=> N-Acetyl-L-glutamate 5-semialdehyde. N-Acetyl-L-glutamate 5-semialdehyde + Orthophosphate + NADP+ <=> N-Acetyl-L-glutamate 5-phosphate + NADPH + H+ (R03443, EC 1.2.1.38). Catalysed by N-acetyl-gamma-glutamyl-phosphate reductase: argC (KH389_14545), argC (KH389_24450).
Step 4: N-Acetyl-L-glutamate 5-semialdehyde <=> N-Acetylornithine. N-Acetylornithine + 2-Oxoglutarate <=> N-Acetyl-L-glutamate 5-semialdehyde + L-Glutamate (R02283, EC 2.6.1.11). Catalysed by acetylornithine/N-succinyldiaminopimelate aminotransferase: KH389_24800.
Step 5: N-Acetylornithine <=> L-Ornithine. N-Acetylornithine + H2O <=> Acetate + L-Ornithine (R00669, EC 3.5.1.16). Catalysed by acetylornithine deacetylase: argE (KH389_13105), argE (KH389_25800). Alternatively: N-Acetylornithine + L-Glutamate <=> L-Ornithine + N-Acetyl-L-glutamate (R02282, EC 2.3.1.35). Catalysed by glutamate N-acetyltransferase / amino-acid N-acetyltransferase: argJ.

Pyrimidine degradation, uracil => beta-alanine, thymine => 3-aminoisobutanoate (module M00046, complete in this genome)
Step 1: Uracil <=> 5,6-Dihydrouracil. 5,6-Dihydrouracil + NAD+ <=> Uracil + NADH + H+ (R00977, EC 1.3.1.1). Catalysed by dihydropyrimidine dehydrogenase (NAD+) subunit PreT: KH389_11690; dihydropyrimidine dehydrogenase (NAD+) subunit PreA: preA (KH389_11685).
Step 2: 5,6-Dihydrouracil <=> 3-Ureidopropionate. 5,6-Dihydrouracil + H2O <=> 3-Ureidopropionate (R02269, EC 3.5.2.2). Catalysed by dihydropyrimidinase: hydA (KH389_11695).
Step 3: 3-Ureidopropionate <=> beta-Alanine. 3-Ureidopropionate + H2O <=> beta-Alanine + CO2 + Ammonia (R00905, EC 3.5.1.6). Catalysed by beta-ureidopropionase / N-carbamoyl-L-amino-acid hydrolase: KH389_11535, KH389_11705.
Step 4: New starting compound: Thymine <=> (R)-5,6-Dihydrothymine. (R)-5,6-Dihydrothymine + NAD+ <=> Thymine + NADH + H+ (R11026, EC 1.3.1.1). Catalysed by dihydropyrimidine dehydrogenase (NAD+) subunit PreT: KH389_11690; dihydropyrimidine dehydrogenase (NAD+) subunit PreA: preA.
Step 5: (R)-5,6-Dihydrothymine <=> (R)-3-Ureidoisobutyrate. (R)-5,6-Dihydrothymine + H2O <=> (R)-3-Ureidoisobutyrate (R03055, EC 3.5.2.2). Catalysed by dihydropyrimidinase: hydA.
Step 6: (R)-3-Ureidoisobutyrate <=> (R)-3-Amino-2-methylpropanoate. (R)-3-Ureidoisobutyrate + H2O <=> (R)-3-Amino-2-methylpropanoate + CO2 + Ammonia (R04666, EC 3.5.1.6). Catalysed by beta-ureidopropionase / N-carbamoyl-L-amino-acid hydrolase: KH389_11535, KH389_11705.

Pyrimidine deoxyribonucleotide biosynthesis, UDP => dTTP (module M00938, complete in this genome)
Step 1: UDP <=> dUDP. Reaction R02018 (KH389_20555, KH389_20560), as in step 7 of module M00053.
Step 2: dUDP <=> dUTP. Reaction R02331 (ndk), as in step 8 of module M00053.
Step 3: dUTP <=> dUMP. dUTP + H2O <=> dUMP + Diphosphate (R02100, EC 3.6.1.23). Catalysed by dUTP diphosphatase: dut (KH389_26525).
Step 4: dUMP <=> dTMP. dUMP + 5,10-Methylenetetrahydrofolate <=> Dihydrofolate + dTMP (R02101, EC 2.1.1.45). Catalysed by thymidylate synthase: KH389_25635.
Step 5: dTMP <=> dTDP. ATP + dTMP <=> ADP + dTDP (R02094, EC 2.7.4.9). Catalysed by dTMP kinase: KH389_19280.
Step 6: dTDP <=> dTTP. ATP + dTDP <=> ADP + dTTP (R02093, EC 2.7.4.6). Catalysed by nucleoside-diphosphate kinase: ndk.

Adenine ribonucleotide degradation, AMP => Urate (module M00958, complete in this genome)
Step 1: AMP <=> IMP. Reaction R00181.
Step 2: IMP <=> Inosine. IMP + H2O <=> Inosine + Orthophosphate (R01126, EC 3.1.3.5, 3.1.3.-). Catalysed by 5'-nucleotidase: KH389_09605; 5'/3'-nucleotidase: surE (KH389_06080); GMP/IMP 5'-nucleotidase: yrfG (KH389_01195).
Step 3: From the substrate of step 1: AMP <=> Adenosine. AMP + H2O <=> Adenosine + Orthophosphate (R00183, EC 3.1.3.5). Catalysed by 5'-nucleotidase: KH389_09605; 5'/3'-nucleotidase: surE.
Step 4: Adenosine <=> Inosine. Adenosine + H2O <=> Inosine + Ammonia (R01560, EC 3.5.4.4). Catalysed by purine-nucleoside/S-methyl-5'-thioadenosine phosphorylase / adenosine deaminase: pgeF (KH389_22820).
Step 5: Inosine <=> Hypoxanthine. Inosine + Orthophosphate <=> Hypoxanthine + alpha-D-Ribose 1-phosphate (R01863, EC 2.4.2.1). Catalysed by purine-nucleoside/S-methyl-5'-thioadenosine phosphorylase / adenosine deaminase: pgeF; purine/pyrimidine-nucleoside phosphorylase: KH389_09030.
Step 6: Hypoxanthine <=> Xanthine. Hypoxanthine + NAD+ + H2O <=> Xanthine + NADH + H+ (R01768, EC 1.17.1.4). Catalysed by xanthine dehydrogenase small subunit: xdhA (KH389_08835); xanthine dehydrogenase large subunit: xdhB (KH389_08830).
Step 7: Xanthine <=> Urate. Xanthine + NAD+ + H2O <=> Urate + NADH + H+ (R02103, EC 1.17.1.4). Catalysed by xanthine dehydrogenase small subunit: xdhA; xanthine dehydrogenase large subunit: xdhB.

Guanine ribonucleotide biosynthesis, IMP => GDP,GTP (module M00050, complete in this genome)
Step 1: IMP <=> Xanthosine 5'-phosphate. IMP + NAD+ + H2O <=> Xanthosine 5'-phosphate + NADH + H+ (R01130, EC 1.1.1.205). Catalysed by IMP dehydrogenase: guaB (KH389_05405).
Step 2: Xanthosine 5'-phosphate <=> GMP. ATP + Xanthosine 5'-phosphate + Ammonia <=> AMP + Diphosphate + GMP (R01230, EC 6.3.5.2). Catalysed by GMP synthase (glutamine-hydrolysing): guaA (KH389_05410). Alternatively: ATP + Xanthosine 5'-phosphate + L-Glutamine + H2O <=> AMP + Diphosphate + GMP + L-Glutamate (R01231, EC 6.3.5.2). Catalysed by GMP synthase (glutamine-hydrolysing): guaA.
Step 3: GMP <=> GDP. ATP + GMP <=> ADP + GDP (R00332, EC 2.7.4.8). Catalysed by guanylate kinase: gmk (KH389_26570).
Step 4: GDP <=> GTP. ATP + GDP <=> ADP + GTP (R00330, EC 2.7.4.6). Catalysed by nucleoside-diphosphate kinase: ndk.

Pyrimidine ribonucleotide biosynthesis, UMP => UDP/UTP,CDP/CTP (module M00052, complete in this genome)
Step 1: UMP <=> UDP. ATP + UMP <=> ADP + UDP (R00158, EC 2.7.4.22). Catalysed by uridylate kinase: pyrH (KH389_05950).
Step 2: UDP <=> UTP. ATP + UDP <=> ADP + UTP (R00156, EC 2.7.4.6). Catalysed by nucleoside-diphosphate kinase: ndk.
Step 3: UTP <=> CTP. ATP + UTP + Ammonia <=> ADP + Orthophosphate + CTP (R00571, EC 6.3.4.2). Catalysed by CTP synthase: KH389_06030. Alternatively: ATP + UTP + L-Glutamine + H2O <=> ADP + Orthophosphate + CTP + L-Glutamate (R00573, EC 6.3.4.2). Catalysed by CTP synthase: KH389_06030.
Step 4: CTP <=> CDP. ATP + CDP <=> ADP + CTP (R00570, EC 2.7.4.6). Catalysed by nucleoside-diphosphate kinase: ndk.

Tyrosine degradation, tyrosine => homogentisate (module M00044, complete in this genome)
Step 1: L-Tyrosine <=> 3-(4-Hydroxyphenyl)pyruvate. L-Tyrosine + 2-Oxoglutarate <=> 3-(4-Hydroxyphenyl)pyruvate + L-Glutamate (R00734, EC 2.6.1.1, 2.6.1.57, 2.6.1.9). Catalysed by aspartate aminotransferase: KH389_11290; aspartate aminotransferase: KH389_08015; histidinol-phosphate aminotransferase: KH389_05110; aromatic-amino-acid transaminase: KH389_13725, KH389_19240.
Step 2: 3-(4-Hydroxyphenyl)pyruvate <=> Homogentisate. 3-(4-Hydroxyphenyl)pyruvate + Oxygen <=> Homogentisate + CO2 (R02521, EC 1.13.11.27). Catalysed by 4-hydroxyphenylpyruvate dioxygenase: hppD (KH389_14875).
Step 3: Homogentisate <=> 4-Maleylacetoacetate. Homogentisate + Oxygen <=> 4-Maleylacetoacetate (R02519, EC 1.13.11.5). Catalysed by homogentisate 1,2-dioxygenase: hmgA (KH389_22515).
Step 4: 4-Maleylacetoacetate <=> 4-Fumarylacetoacetate (R03181, EC 5.2.1.2). Catalysed by maleylacetoacetate isomerase: maiA (KH389_22505).
Step 5: 4-Fumarylacetoacetate <=> Acetoacetate + Fumarate. Acetoacetate + Fumarate <=> 4-Fumarylacetoacetate + H2O (R01364, EC 3.7.1.2). Catalysed by fumarylacetoacetase: fahA (KH389_22510).

Histidine degradation, histidine => N-formiminoglutamate => glutamate (module M00045, complete in this genome)
Step 1: L-Histidine <=> Urocanate. L-Histidine <=> Urocanate + Ammonia (R01168, EC 4.3.1.3). Catalysed by histidine ammonia-lyase: hutH (KH389_01750).
Step 2: Urocanate <=> 4-Imidazolone-5-propanoate. 4-Imidazolone-5-propanoate <=> Urocanate + H2O (R02914, EC 4.2.1.49). Catalysed by urocanate hydratase: hutU (KH389_01745).
Step 3: 4-Imidazolone-5-propanoate <=> N-Formimino-L-glutamate. 4-Imidazolone-5-propanoate + H2O <=> N-Formimino-L-glutamate (R02288, EC 3.5.2.7). Catalysed by imidazolonepropionase: hutI (KH389_01760).
Step 4: N-Formimino-L-glutamate <=> N-Formyl-L-glutamate. N-Formimino-L-glutamate + H2O <=> N-Formyl-L-glutamate + Ammonia (R02286, EC 3.5.3.13). Catalysed by formimidoylglutamate deiminase: KH389_01730.
Step 5: N-Formyl-L-glutamate <=> L-Glutamate. N-Formyl-L-glutamate + H2O <=> Formate + L-Glutamate (R00525, EC 3.5.1.68). Catalysed by N-formylglutamate deformylase: hutG (KH389_01765).

NAD biosynthesis, aspartate => quinolinate => NAD (module M00115, complete in this genome)
Step 1: L-Aspartate <=> Iminoaspartate. L-Aspartate + Oxygen <=> Iminoaspartate + Hydrogen peroxide (R00481, EC 1.4.3.16). Catalysed by L-aspartate oxidase: nadB (KH389_21275).
Step 2: Iminoaspartate <=> Quinolinate. Quinolinate + 2 H2O + Orthophosphate <=> Iminoaspartate + Glycerone phosphate (R04292, EC 2.5.1.72). Catalysed by quinolinate synthase: nadA (KH389_07400).
Step 3: Quinolinate <=> Nicotinate D-ribonucleotide. Nicotinate D-ribonucleotide + Diphosphate + CO2 <=> Quinolinate + 5-Phospho-alpha-D-ribose 1-diphosphate (R03348, EC 2.4.2.19). Catalysed by nicotinate-nucleotide pyrophosphorylase (carboxylating): KH389_04210.
Step 4: Nicotinate D-ribonucleotide <=> Deamino-NAD+. ATP + Nicotinate D-ribonucleotide <=> Diphosphate + Deamino-NAD+ (R03005, EC 2.7.7.18). Catalysed by nicotinate-nucleotide adenylyltransferase: nadD (KH389_23640).
Step 5: Deamino-NAD+ <=> NAD+. ATP + Deamino-NAD+ + Ammonia <=> AMP + Diphosphate + NAD+ (R00189, EC 6.3.1.5). Catalysed by NAD+ synthase: nadE (KH389_02550).

Coenzyme A biosynthesis, pantothenate => CoA (module M00120, complete in this genome)
Step 1: Pantothenate <=> D-4'-Phosphopantothenate. ATP + Pantothenate <=> ADP + D-4'-Phosphopantothenate (R03018, EC 2.7.1.33). Catalysed by type III pantothenate kinase: KH389_24395.
Step 2: D-4'-Phosphopantothenate <=> (R)-4'-Phosphopantothenoyl-L-cysteine. CTP + D-4'-Phosphopantothenate + L-Cysteine <=> CMP + Diphosphate + (R)-4'-Phosphopantothenoyl-L-cysteine (R04231, EC 6.3.2.5). Catalysed by phosphopantothenoylcysteine decarboxylase / phosphopantothenate---cysteine ligase: coaBC (KH389_26520).
Step 3: (R)-4'-Phosphopantothenoyl-L-cysteine <=> Pantetheine 4'-phosphate. (R)-4'-Phosphopantothenoyl-L-cysteine <=> Pantetheine 4'-phosphate + CO2 (R03269, EC 4.1.1.36). Catalysed by phosphopantothenoylcysteine decarboxylase / phosphopantothenate---cysteine ligase: coaBC.
Step 4: Pantetheine 4'-phosphate <=> Dephospho-CoA. ATP + Pantetheine 4'-phosphate <=> Diphosphate + Dephospho-CoA (R03035, EC 2.7.7.3). Catalysed by pantetheine-phosphate adenylyltransferase: coaD (KH389_25525).
Step 5: Dephospho-CoA <=> CoA. ATP + Dephospho-CoA <=> ADP + CoA (R00130, EC 2.7.1.24). Catalysed by dephospho-CoA kinase: coaE (KH389_22765).

Biotin biosynthesis, pimeloyl-ACP/CoA => biotin (module M00123, complete in this genome)
Step 1: Pimeloyl-[acyl-carrier protein] <=> 8-Amino-7-oxononanoate. Pimeloyl-[acyl-carrier protein] + L-Alanine <=> 8-Amino-7-oxononanoate + Acyl-carrier protein + CO2 (R10124, EC 2.3.1.47). Catalysed by 8-amino-7-oxononanoate synthase: bioF (KH389_24850).
Step 2: New starting compound: Pimeloyl-CoA <=> 8-Amino-7-oxononanoate. Pimeloyl-CoA + L-Alanine <=> 8-Amino-7-oxononanoate + CoA + CO2 (R03210, EC 2.3.1.47). Catalysed by 8-amino-7-oxononanoate synthase: bioF.
Step 3: 8-Amino-7-oxononanoate <=> 7,8-Diaminononanoate. S-Adenosyl-L-methionine + 8-Amino-7-oxononanoate <=> S-Adenosyl-4-methylthio-2-oxobutanoate + 7,8-Diaminononanoate (R03231, EC 2.6.1.62). Catalysed by adenosylmethionine---8-amino-7-oxononanoate aminotransferase: KH389_01990.
Step 4: 7,8-Diaminononanoate <=> Dethiobiotin. ATP + 7,8-Diaminononanoate + CO2 <=> ADP + Orthophosphate + Dethiobiotin (R03182, EC 6.3.3.3). Catalysed by dethiobiotin synthetase: bioD (KH389_24835).
Step 5: Dethiobiotin <=> Biotin. Dethiobiotin + Sulfur donor + 2 S-Adenosyl-L-methionine + 2 e- + 2 H+ <=> Biotin + 2 L-Methionine + 2 5'-Deoxyadenosine (R01078, EC 2.8.1.6). Catalysed by biotin synthase: bioB (KH389_24855).

Homoprotocatechuate degradation, homoprotocatechuate => 2-oxohept-3-enedioate (module M00533, complete in this genome)
Step 1: 3,4-Dihydroxyphenylacetate <=> 2-Hydroxy-5-carboxymethylmuconate semialdehyde. 3,4-Dihydroxyphenylacetate + Oxygen <=> 2-Hydroxy-5-carboxymethylmuconate semialdehyde (R03303, EC 1.13.11.15). Catalysed by 3,4-dihydroxyphenylacetate 2,3-dioxygenase: hpaD (KH389_12130).
Step 2: 2-Hydroxy-5-carboxymethylmuconate semialdehyde <=> 5-Carboxymethyl-2-hydroxymuconate. 2-Hydroxy-5-carboxymethylmuconate semialdehyde + NAD+ + H2O <=> 5-Carboxymethyl-2-hydroxymuconate + NADH + H+ (R04418, EC 1.2.1.60). Catalysed by 5-carboxymethyl-2-hydroxymuconic-semialdehyde dehydrogenase: hpaE (KH389_12135).
Step 3: 5-Carboxymethyl-2-hydroxymuconate <=> 5-Carboxy-2-oxohept-3-enedioate (R04379, EC 5.3.3.10). Catalysed by 5-carboxymethyl-2-hydroxymuconate isomerase: KH389_07475, KH389_12125.
Step 4: 5-Carboxy-2-oxohept-3-enedioate <=> 2-Hydroxyhepta-2,4-dienedioate. 5-Carboxy-2-oxohept-3-enedioate <=> 2-Hydroxyhepta-2,4-dienedioate + CO2 (R04380, EC 4.1.1.68). Catalysed by 5-oxopent-3-ene-1,2,5-tricarboxylate decarboxylase / 2-hydroxyhepta-2,4-diene-1,7-dioate isomerase: KH389_12140, KH389_12145.
Step 5: 2-Hydroxyhepta-2,4-dienedioate <=> 2-Oxohept-3-enedioate. 2-Oxohept-3-enedioate <=> 2-Hydroxyhepta-2,4-dienedioate (R04134, EC 5.3.3.-). Catalysed by 5-oxopent-3-ene-1,2,5-tricarboxylate decarboxylase / 2-hydroxyhepta-2,4-diene-1,7-dioate isomerase: KH389_12140, KH389_12145.

Arginine succinyltransferase pathway, arginine => glutamate (module M00879, complete in this genome)
Step 1: L-Arginine <=> N2-Succinyl-L-arginine. Succinyl-CoA + L-Arginine <=> CoA + N2-Succinyl-L-arginine (R00832, EC 2.3.1.109). Catalysed by arginine N-succinyltransferase: aruF (KH389_08075), astA (KH389_08080).
Step 2: N2-Succinyl-L-arginine <=> N2-Succinyl-L-ornithine. N2-Succinyl-L-arginine + 2 H2O <=> N2-Succinyl-L-ornithine + CO2 + 2 Ammonia (R04189, EC 3.5.3.23). Catalysed by succinylarginine dihydrolase: astB (KH389_08090).
Step 3: N2-Succinyl-L-ornithine <=> N-Succinyl-L-glutamate 5-semialdehyde. N2-Succinyl-L-ornithine + 2-Oxoglutarate <=> N-Succinyl-L-glutamate 5-semialdehyde + L-Glutamate (R04217, EC 2.6.1.81). Catalysed by succinylornithine aminotransferase: KH389_08070.
Step 4: N-Succinyl-L-glutamate 5-semialdehyde <=> N-Succinyl-L-glutamate. N-Succinyl-L-glutamate 5-semialdehyde + NAD+ + H2O <=> N-Succinyl-L-glutamate + NADH + H+ (R05049, EC 1.2.1.71). Catalysed by succinylglutamic semialdehyde dehydrogenase: astD (KH389_08085).
Step 5: N-Succinyl-L-glutamate <=> L-Glutamate. N-Succinyl-L-glutamate + H2O <=> L-Glutamate + Succinate (R00411, EC 3.5.1.96). Catalysed by succinylglutamate desuccinylase: astE (KH389_08100).
